Taurine and hypotaurine metabolism in Listeria monocytogenes serotype 1/2b str. 10-0810
Subsystem of 1196163.3 (emmamglass/PATHGENN), a genome-scale metabolic model of Listeria monocytogenes serotype 1/2b str. 10-0810. It holds 4 reactions and 9 genes.
The model file names no subsystems; reactions are grouped by the subsystem or pathway that their identifiers have in BiGG, VMH, KEGG or MetaCyc, so a group may be only a fragment of its pathway.
Identifiers like lmo:lmo2103 are KEGG genes, often of other species, which seem to stand in for this genome's matching genes.

1. Acetyl-Coa:Phosphate Acetyltransferase (rxn34298_c), EC 2.3.1.8
   Phosphate + Acetyl-CoA <=> Acetylphosphate + CoA  (cytosol)
   Genes: lmo:lmo2103 or rtg:NCTC13098_06494 or lia:JL58_06030

2. Acetate Kinase (Ec:2.7.2.1) (rxn34299_c), EC 2.7.2.15
   ATP + Acetate <=> ADP + Acetylphosphate  (cytosol)
   Genes: lmol:LMOL312_1581 or lmh:LMHCC_1482 or achr:C2U31_11105

3. 3-Sulfino-L-alanine carboxy-lyase (rxn01784_c), EC 4.1.1.15, 4.1.1.29
   H+ + 3-Sulfinoalanine => Hypotaurine + CO2  (cytosol)
   Genes: lmn:LM5578_0480 or lmc:Lm4b_02334 or lmf:LMOf2365_2405

4. 3-Sulfo-L-Alanine Carboxy-Lyase (Taurine-Forming) (rxn01231_c), EC 4.1.1.-, 4.1.1.15, 4.1.1.29
   H+ + L-Cysteate => Taurine + CO2  (cytosol)
   Genes: lmn:LM5578_0480 or lmc:Lm4b_02334 or lmf:LMOf2365_2405